# Carbon metabolism - Streptococcus suivaginalis
KEGG pathway ssuv01200
Organism: Streptococcus suivaginalis (Prokaryotes > Bacteria > Bacilli > Streptococcus)
Derived from the reference map by orthology, which does not show that the pathway is active here.
Only part of this genome's gene assignments is listed here.
Class: Pathway map

Glycolysis (Embden-Meyerhof pathway), glucose => pyruvate (module M00001, complete in this genome)
Step 1: alpha-D-Glucose => alpha-D-Glucose 6-phosphate. Reaction R01786 or R02189 or R09085.
Step 2: alpha-D-Glucose 6-phosphate <=> D-Fructose 6-phosphate. Reaction R13199.
Step 3: D-Fructose 6-phosphate => D-Fructose 1,6-bisphosphate. ATP + D-Fructose 6-phosphate <=> ADP + D-Fructose 1,6-bisphosphate (R00756, EC 2.7.1.11). Catalysed by 6-phosphofructokinase 1: pfkA (PXH68_03560).
Step 4: D-Fructose 1,6-bisphosphate <=> Glycerone phosphate + D-Glyceraldehyde 3-phosphate. Reaction R01068.
Step 5: Glycerone phosphate <=> D-Glyceraldehyde 3-phosphate. D-Glyceraldehyde 3-phosphate <=> Glycerone phosphate (R01015, EC 5.3.1.1). Catalysed by triosephosphate isomerase (TIM): tpiA (PXH68_02805).
Step 6: D-Glyceraldehyde 3-phosphate <=> 3-Phospho-D-glyceroyl phosphate. D-Glyceraldehyde 3-phosphate + Orthophosphate + NAD+ <=> 3-Phospho-D-glyceroyl phosphate + NADH + H+ (R01061, EC 1.2.1.12). Catalysed by glyceraldehyde 3-phosphate dehydrogenase (phosphorylating): gap (PXH68_00760).
Step 7: 3-Phospho-D-glyceroyl phosphate <=> 3-Phospho-D-glycerate. Reaction R01512.
Step 8: 3-Phospho-D-glycerate <=> 2-Phospho-D-glycerate. 2-Phospho-D-glycerate <=> 3-Phospho-D-glycerate (R01518, EC 5.4.2.11). Catalysed by 2,3-bisphosphoglycerate-dependent phosphoglycerate mutase: PXH68_02485.
Step 9: 2-Phospho-D-glycerate <=> Phosphoenolpyruvate. 2-Phospho-D-glycerate <=> Phosphoenolpyruvate + H2O (R00658, EC 4.2.1.11). Catalysed by enolase 1/2/3: eno (PXH68_03180).
Step 10: Phosphoenolpyruvate => Pyruvate. ATP + Pyruvate <=> ADP + Phosphoenolpyruvate (R00200, EC 2.7.1.40). Catalysed by pyruvate kinase: pyk (PXH68_03565).

Citrate cycle, first carbon oxidation, oxaloacetate => 2-oxoglutarate (module M00010, complete in this genome)
Step 1: Oxaloacetate + Acetyl-CoA <=> Citrate. Citrate + CoA <=> Acetyl-CoA + H2O + Oxaloacetate (R00351, EC 2.3.3.5). Catalysed by 2-methylcitrate synthase: PXH68_05770.
Step 2: Citrate => Isocitrate. Citrate <=> cis-Aconitate + H2O (R01325, EC 4.2.1.3). Catalysed by aconitate hydratase A / 2-methylisocitrate dehydratase: acnA (PXH68_05775). Then: Isocitrate <=> cis-Aconitate + H2O (R01900, EC 4.2.1.3). Catalysed by aconitate hydratase A / 2-methylisocitrate dehydratase: acnA. Alternatively: Citrate <=> Isocitrate (R01324, EC 4.2.1.3). Catalysed by aconitate hydratase A / 2-methylisocitrate dehydratase: acnA.
Step 3: Isocitrate => 2-Oxoglutarate. Isocitrate + NADP+ <=> Oxalosuccinate + NADPH + H+ (R01899, EC 1.1.1.42). Catalysed by isocitrate dehydrogenase: icd (PXH68_05765). Then: Oxalosuccinate <=> 2-Oxoglutarate + CO2 (R00268, EC 1.1.1.42). Catalysed by isocitrate dehydrogenase: icd. Alternatively: Isocitrate + NADP+ <=> 2-Oxoglutarate + CO2 + NADPH + H+ (R00267, EC 1.1.1.42). Catalysed by isocitrate dehydrogenase: icd.

Cysteine biosynthesis, serine => cysteine (module M00021, complete in this genome)
Step 1: L-Serine => O-Acetyl-L-serine. L-Serine + Acetyl-CoA <=> O-Acetyl-L-serine + CoA (R00586, EC 2.3.1.30). Catalysed by serine O-acetyltransferase: cysE (PXH68_08190).
Step 2: O-Acetyl-L-serine + Hydrogen sulfide => L-Cysteine. O-Acetyl-L-serine + Hydrogen sulfide <=> L-Cysteine + Acetate (R00897, EC 2.5.1.47). Catalysed by cysteine synthase: cysK (PXH68_02095).

Pentose phosphate pathway (Pentose phosphate cycle) (module M00004, partly present)
Step 1: beta-D-Glucose 6-phosphate => D-Glucono-1,5-lactone 6-phosphate. beta-D-Glucose 6-phosphate + NADP+ <=> D-Glucono-1,5-lactone 6-phosphate + NADPH + H+ (R02736, EC 1.1.1.363, 1.1.1.49). Catalysed by glucose-6-phosphate 1-dehydrogenase: zwf (PXH68_05680). Alternatively: beta-D-Glucose 6-phosphate + NAD+ <=> D-Glucono-1,5-lactone 6-phosphate + NADH + H+ (R10907, EC 1.1.1.363). Catalysed by glucose-6-phosphate 1-dehydrogenase: zwf.
Step 2: D-Glucono-1,5-lactone 6-phosphate => 6-Phospho-D-gluconate. Reaction R02035.
Step 3: 6-Phospho-D-gluconate => D-Ribulose 5-phosphate. 6-Phospho-D-gluconate + NADP+ <=> D-Ribulose 5-phosphate + CO2 + NADPH + H+ (R01528, EC 1.1.1.44). Catalysed by 6-phosphogluconate dehydrogenase: gndA (PXH68_07320). Alternatively: 6-Phospho-D-gluconate + NAD+ <=> D-Ribulose 5-phosphate + CO2 + NADH + H+ (R10221, EC 1.1.1.343). Catalysed by 6-phosphogluconate dehydrogenase: gndA.
Step 4: D-Ribulose 5-phosphate <=> D-Xylulose 5-phosphate (R01529, EC 5.1.3.1). Catalysed by ribulose-phosphate 3-epimerase: rpe (PXH68_08650).
Step 5: From the product of step 3: D-Ribulose 5-phosphate <=> D-Ribose 5-phosphate. D-Ribose 5-phosphate <=> D-Ribulose 5-phosphate (R01056, EC 5.3.1.6). Catalysed by ribose 5-phosphate isomerase A: rpiA (PXH68_03385).
Step 6: D-Ribose 5-phosphate + D-Xylulose 5-phosphate <=> Sedoheptulose 7-phosphate + D-Glyceraldehyde 3-phosphate. Sedoheptulose 7-phosphate + D-Glyceraldehyde 3-phosphate <=> D-Ribose 5-phosphate + D-Xylulose 5-phosphate (R01641, EC 2.2.1.1). Catalysed by transketolase: tkt (PXH68_08925).
Step 7: Sedoheptulose 7-phosphate + D-Glyceraldehyde 3-phosphate <=> D-Erythrose 4-phosphate + D-Fructose 6-phosphate. Reaction R08575.
Step 8: D-Erythrose 4-phosphate + D-Xylulose 5-phosphate <=> D-Fructose 6-phosphate + D-Glyceraldehyde 3-phosphate. D-Fructose 6-phosphate + D-Glyceraldehyde 3-phosphate <=> D-Erythrose 4-phosphate + D-Xylulose 5-phosphate (R01067, EC 2.2.1.1). Catalysed by transketolase: tkt.
Step 9: D-Fructose 6-phosphate <=> alpha-D-Glucose 6-phosphate. Reaction R13199.
Step 10: alpha-D-Glucose 6-phosphate => beta-D-Glucose 6-phosphate. Reaction R02739.

Serine biosynthesis, glycerate-3P => serine (module M00020, partly present)
Step 1: 3-Phospho-D-glycerate => 3-Phosphonooxypyruvate. Reaction R01513.
Step 2: 3-Phosphonooxypyruvate => O-Phospho-L-serine. O-Phospho-L-serine + 2-Oxoglutarate <=> 3-Phosphonooxypyruvate + L-Glutamate (R04173, EC 2.6.1.52). Catalysed by phosphoserine aminotransferase: serC (PXH68_05945).
Step 3: O-Phospho-L-serine => L-Serine. O-Phospho-L-serine + H2O <=> L-Serine + Orthophosphate (R00582, EC 3.1.3.3). Catalysed by phosphoserine phosphatase: serB (PXH68_03160).

Further reactions
- Acetyl-CoA => Malonyl-CoA. ATP + Acetyl-CoA + HCO3- <=> ADP + Orthophosphate + Malonyl-CoA (R00742, EC 6.4.1.2). Catalysed by acetyl-CoA carboxylase, biotin carboxylase subunit: PXH68_01690; acetyl-CoA carboxylase carboxyl transferase subunit beta: accD (PXH68_01695); acetyl-CoA carboxylase biotin carboxyl carrier protein: accB (PXH68_01680).
- Acetoacetyl-CoA <=> Acetyl-CoA. 2 Acetyl-CoA <=> CoA + Acetoacetyl-CoA (R00238, EC 2.3.1.9). Catalysed by acetyl-CoA C-acetyltransferase: PXH68_02480.
- Phosphoenolpyruvate => Oxaloacetate. Orthophosphate + Oxaloacetate <=> H2O + Phosphoenolpyruvate + CO2 (R00345, EC 4.1.1.31). Catalysed by phosphoenolpyruvate carboxylase: ppc (PXH68_02785).
- Glycine => Ammonia. Glycine + Tetrahydrofolate + NAD+ <=> 5,10-Methylenetetrahydrofolate + Ammonia + CO2 + NADH + H+ (R01221, EC 1.4.1.27). Catalysed by dihydrolipoyl dehydrogenase: lpdA (PXH68_01920).
- Acetyl phosphate <=> Acetyl-CoA. Acetyl-CoA + Orthophosphate <=> CoA + Acetyl phosphate (R00230, EC 2.3.1.8). Catalysed by phosphate acetyltransferase: pta (PXH68_04930).
- Formate + Tetrahydrofolate => 10-Formyltetrahydrofolate. Tetrahydrofolate + Formate + ATP <=> ADP + Orthophosphate + 10-Formyltetrahydrofolate (R00943, EC 6.3.4.3). Catalysed by formate--tetrahydrofolate ligase: PXH68_04885.
- 5,10-Methylenetetrahydrofolate => 5-Methyltetrahydrofolate. 5-Methyltetrahydrofolate + NAD+ <=> 5,10-Methylenetetrahydrofolate + NADH + H+ (R07168, EC 1.5.1.54). Catalysed by methylenetetrahydrofolate reductase (NADH): metF (PXH68_07515).
- Dihydrolipoylprotein => Lipoylprotein. Dihydrolipoylprotein + NAD+ <=> Lipoylprotein + NADH + H+ (R03815, EC 1.8.1.4). Catalysed by dihydrolipoyl dehydrogenase: lpdA.
- (Z)-But-2-ene-1,2,3-tricarboxylate <=> (2S,3R)-3-Hydroxybutane-1,2,3-tricarboxylate. (2S,3R)-3-Hydroxybutane-1,2,3-tricarboxylate <=> (Z)-But-2-ene-1,2,3-tricarboxylate + H2O (R04425, EC 4.2.1.99). Catalysed by aconitate hydratase A / 2-methylisocitrate dehydratase: acnA.
- Pyruvate => Acetyl-CoA. Pyruvate + CoA + NAD+ <=> Acetyl-CoA + CO2 + NADH + H+ (R00209, EC 1.2.1.104). Catalysed by pyruvate dehydrogenase E1 component subunit alpha: PXH68_01905; dihydrolipoyl dehydrogenase: lpdA.
- 2-Oxoglutarate => Succinyl-CoA. 2-Oxoglutarate + CoA + NAD+ <=> Succinyl-CoA + CO2 + NADH + H+ (R08549, EC 1.2.1.105). Catalysed by dihydrolipoyl dehydrogenase: lpdA.
- L-Serine => Ammonia + Pyruvate. L-Serine <=> Pyruvate + Ammonia (R00220, EC 4.3.1.17, 4.3.1.19). Catalysed by L-serine dehydratase: sdaAB (PXH68_09710), sdaAA (PXH68_09715); threonine dehydratase: ilvA (PXH68_07865).

Modules complete in this genome
- Cysteine biosynthesis, serine => cysteine (M00021)
- Citrate cycle, first carbon oxidation, oxaloacetate => 2-oxoglutarate (M00010)
- Glycolysis, core module involving three-carbon compounds (M00002)
- Glycolysis (Embden-Meyerhof pathway), glucose => pyruvate (M00001)
- Phosphate acetyltransferase-acetate kinase pathway, acetyl-CoA => acetate (M00579)
